One subsystem of 355276.3 (emmamglass/PATHGENN), a genome-scale metabolic model of Leptospira borgpetersenii serovar Hardjo-bovis str. L550: 44 reactions and 37 genes.
The model file names no subsystems; reactions are grouped by the subsystem or pathway that their identifiers have in BiGG, VMH, KEGG or MetaCyc, so a group may be only a fragment of its pathway.
Identifiers like bsun:A4G13_10170 are KEGG genes, often of other species, which seem to stand in for this genome's matching genes.

reaction | equation | compartment | EC | gene rule | PMID
Udpglucose Pyrophosphohydrolase | UDP-glucose + H2O -> Glucose-1-phosphate + 2 H+ + UMP | cytosol | 3.6.1.45, 3.6.1.8, 3.6.1.9 | bsun:A4G13_10170 | -
Ump Kinase | UMP + ATP + H+ <-> ADP + UDP | cytosol | 2.7.4.14, 2.7.4.22, 2.7.4.4 | lbj:LBJ_0906 or lbl:LBL_2098 or ral:Rumal_1773 | -
Rxnqt-4150 | H2O + UMP -> Phosphate + Uridine | cytosol | 3.1.3.5 | lbl:LBL_0610 or pib:BBD41_29180 | -
Cytidine Deaminase | Cytidine + H2O + H+ <-> Uridine + NH3 | cytosol | 3.5.4.5 | dau:Daud_2046 | -
Uridine:Phosphate Alpha-D-Ribosyltransferase | Phosphate + Uridine <-> Uracil + Ribose 1-phosphate | cytosol | 2.4.2.2, 2.4.2.3 | lbj:LBJ_2734 | -
Cytidine:orthophosphate alpha-D-ribosyltransferase | Cytosine + Ribose 1-phosphate -> Phosphate + Cytidine | cytosol | 2.4.2.2 | lbj:LBJ_2734 | -
3-Hydroxypropionate:Nadp+ Oxidoreductase | Hydracrylic acid + NADP <-> 3-Oxopropanoate + NADPH + H+ | cytosol | 1.1.1.-, 1.1.1.298 | amyt:AMYT_0392 or bhp:BHAMNSH16_09260 | -
OPRT | Orotidylic acid + PPi + H+ <-> Orotate + PRPP | cytosol | 2.4.2.10 | lbl:LBL_0950 | -
(S)-dihydroorotate:quinone oxidoreductase | S-Dihydroorotate + Chinone <-> Quinol + Orotate | cytosol | 1.3.5.2 | lbl:LBL_0135 | -
(S)-Dihydroorotate:Nad+ Oxidoreductase | NAD + S-Dihydroorotate <-> NADH + H+ + Orotate | cytosol | 1.3.1.14, 1.3.3.2 | metc:MTCT_1105 | -
CARBPSYN-RXN | H2O + 2 ATP + L-Glutamine + H2CO3 -> Carbamoylphosphate + 2 ADP + Phosphate + L-Glutamate + 2 H+ | cytosol | 6.3.5.5 | haxi:HAALTHF_04080n or ctc:CTC_01706 or lbj:LBJ_2119 or lbl:LBL_2304 | -
ASPCARBTRANS-RXN | L-Aspartate + Carbamoylphosphate -> Phosphate + H+ + N-Carbamoyl-L-aspartate | cytosol | 2.1.3.2 | lbj:LBJ_0731 | -
Dihydroorotase | N-Carbamoyl-L-aspartate + H+ <-> H2O + S-Dihydroorotate | cytosol | 3.5.2.3 | lbj:LBJ_2850 | -
ODCase | H+ + Orotidylic acid -> CO2 + UMP | cytosol | 4.1.1.23 | lbl:LBL_4241 | -
5'-Nucleotidase (Dcmp) | dCMP + H2O -> Phosphate + Deoxycytidine | cytosol | 3.1.3.-, 3.1.3.5 | lbl:LBL_0610 or pib:BBD41_29180 | -
Deoxycytidine aminohydrolase | Deoxycytidine + H2O + H+ <-> Deoxyuridine + NH3 | cytosol | 3.5.4.14, 3.5.4.5 | dau:Daud_2046 | -
Cytidine-5'-Monophosphate Phosphohydrolase | H2O + CMP -> Phosphate + Cytidine | cytosol | 3.1.3.5, 3.1.3.91 | lbl:LBL_0610 or pib:BBD41_29180 | -
5-Methylcytosine aminohydrolase | 5-Methylcytosine + H2O + H+ <-> Thymine + NH3 | cytosol | 3.5.4.1 | lil:LA_4330 | -
Thymidine:Phosphate Deoxy-Alpha-D-Ribosyltransferase | Phosphate + Thymidine <-> deoxyribose-1-phosphate + Thymine | cytosol | 2.4.2.2, 2.4.2.4 | lbj:LBJ_2734 | -
Cytosine aminohydrolase | Cytosine + H2O + H+ -> Uracil + NH3 | cytosol | 3.5.4.1 | lil:LA_4330 | -
ATP:UDP phosphotransferase | ATP + UDP <-> ADP + UTP | cytosol | 2.7.4.6 | lbj:LBJ_2883 | -
Uridine triphosphate pyrophosphohydrolase | UTP + H2O -> PPi + 2 H+ + UMP | cytosol | 3.6.1.19, 3.6.1.8 | bsun:A4G13_10170 | -
CTP synthase | H2O + ATP + L-Glutamine + UTP -> ADP + Phosphate + L-Glutamate + CTP + 2 H+ | cytosol | 6.3.4.2 | hhm:BN341_18130 or lbj:LBJ_1451 | -
Ctp Diphosphohydrolase (Diphosphate-Forming) | CTP + H2O -> CMP + PPi + 2 H+ | cytosol | 3.6.1.-, 3.6.1.65, 3.6.1.8 | bsun:A4G13_10170 | -
ATP:CDP phosphotransferase | ATP + CDP <-> ADP + CTP | cytosol | 2.7.4.6 | lbj:LBJ_2883 | -
CTP aminohydrolase | H2O + CTP + H+ <-> NH3 + UTP | cytosol | 3.5.4.13 | lbj:LBJ_0062 | -
Utp:Ammonia Ligase (Adp-Forming) | ATP + NH3 + UTP -> ADP + Phosphate + CTP + 2 H+ | cytosol | 6.3.4.2 | hhm:BN341_18130 or lbj:LBJ_1451 | -
Atp:2'-Deoxy-5-Hydroxymethylcytidine-5'-Diphosphate Phosphotransferase | 2'-Deoxy-5-hydroxymethylcytidine-5'-diphosphate + ATP <-> 2'-Deoxy-5-hydroxymethylcytidine-5'-triphosphate + ADP | cytosol | 2.7.4.6 | lbj:LBJ_2883 | -
Cytidylate Kinase | ATP + CMP + H+ <-> ADP + CDP | cytosol | 2.7.4.14, 2.7.4.25 | lbl:LBL_2098 or ral:Rumal_1773 | -
2'-Deoxycytidine diphosphate:oxidized-thioredoxin 2'-oxidoreductase | CDP + trdrd <-> H2O + dCDP + trdox | cytosol | 1.17.4.1 | lbj:LBJ_1270 | -
Dcdp Phosphotransferase | dCDP + ATP <-> dCTP + ADP | cytosol | 2.7.4.6 | lbj:LBJ_2883 | -
Dctp Deaminase | H2O + H+ + dCTP <-> NH3 + dUTP | cytosol | 3.5.4.13 | lbj:LBJ_0062 | -
Dutp Pyrophosphatase | dUTP + H2O -> dUMP + PPi + 2 H+ | cytosol | 3.6.1.19, 3.6.1.23 | laj:A0128_06555 or lbj:LBJ_2235 or lbl:LBL_0196 | -
5,10-Methylenetetrahydrofolate:dUMP C-methyltransferase | 5-10-Methylenetetrahydrofolate + dUMP -> dTMP + Dihydrofolate | cytosol | 2.1.1.45 | lbl:LBL_2332 | -
5'-nucleotidase (dTMP) | H2O + dTMP -> Thymidine + Phosphate | cytosol | 3.1.3.35, 3.1.3.5 | lbl:LBL_0610 or pib:BBD41_29180 | -
5,10-Methylenetetrahydrofolate,Nadph:Dump C-Methyltransferase | 5-10-Methylenetetrahydrofolate + dUMP + FADH2 <-> FAD + Tetrahydrofolate + dTMP | cytosol | 2.1.1.148 | cpas:Clopa_4535 | -
Thymidylate Kinase | ATP + H+ + dTMP <-> dTDP + ADP | cytosol | 2.7.4.12, 2.7.4.13, 2.7.4.9 | lbl:LBL_2320 | -
Dtdp Phosphotransferase | ATP + dTDP <-> ADP + TTP | cytosol | 2.7.4.6 | lbj:LBJ_2883 | -
5'-Nucleotidase (Dump) | H2O + dUMP -> Phosphate + Deoxyuridine | cytosol | 3.1.3.5 | lbl:LBL_0610 or pib:BBD41_29180 | -
ATP:dUMP phosphotransferase | ATP + H+ + dUMP <-> dUDP + ADP | cytosol | 2.7.4.4, 2.7.4.9 | lbl:LBL_2320 | -
Dudp Phosphotransferase | ATP + dUDP <-> ADP + dUTP | cytosol | 2.7.4.6 | lbj:LBJ_2883 | -
2'-Deoxyuridine 5'-diphosphate:oxidized-thioredoxin | UDP + trdrd <-> H2O + dUDP + trdox | cytosol | 1.17.4.1 | lbj:LBJ_1270 | -
Thioredoxin Reductase (Nadph) | NADPH + H+ + trdox <-> NADP + trdrd | cytosol | 1.6.4.5, 1.8.1.9 | hhb:Hhub_2575 or cpau:EHF44_24830 or mjl:Mjls_5689 or pbs:Plabr_3906 or lbj:LBJ_1491 | -
Cytidylate Kinase | ATP + H+ + dCMP <-> ADP + dCDP | cytosol | 2.7.4.14, 2.7.4.25 | lbl:LBL_2098 or ral:Rumal_1773 | -

Subsystem: Pyrimidine metabolism